Cardiolipin Biosynthesis CL(8:0/12:0/i-18:0/20:0) (SMP0227459)

Organism: Homo sapiens
Category: Metabolite Pathway / Metabolic

Summary
Cardiolipin (CL) is an important component of the inner mitochondrial membrane where it constitutes about 20% of the total lipid composition. It is essential for the optimal function of numerous enzymes that are involved in mitochondrial energy metabolism (Wikipedia). Cardiolipin biosynthesis occurs mainly in the mitochondria, but there also exists an alternative synthesis route for CDP-diacylglycerol that takes place in the endoplasmic reticulum. This second route may supplement this pathway. All membrane-localized enzymes are coloured dark green in the image. First, dihydroxyacetone phosphate (or glycerone phosphate) from glycolysis is used by the cytosolic enzyme glycerol-3-phosphate dehydrogenase [NAD(+)] to synthesize sn-glycerol 3-phosphate. Second, the mitochondrial outer membrane enzyme glycerol-3-phosphate acyltransferase esterifies an acyl-group to the sn-1 position of sn-glycerol 3-phosphate to form 1-acyl-sn-glycerol 3-phosphate (lysophosphatidic acid or LPA). Third, the enzyme 1-acyl-sn-glycerol-3-phosphate acyltransferase converts LPA into phosphatidic acid (PA or 1,2-diacyl-sn-glycerol 3-phosphate) by esterifying an acyl-group to the sn-2 position of the glycerol backbone. PA is then transferred to the inner mitochondrial membrane to continue cardiolipin synthesis. Fourth, magnesium-dependent phosphatidate cytidylyltransferase catalyzes the conversion of PA into CDP-diacylglycerol. Fifth, CDP-diacylglycerol--glycerol-3-phosphate 3-phosphatidyltransferase synthesizes phosphatidylglycerophosphate (PGP). Sixth, phosphatidylglycerophosphatase and protein-tyrosine phosphatase dephosphorylates PGP to form phosphatidylglycerol (PG). Last, cardiolipin synthase catalyzes the synthesis of cardiolipin by transferring a phosphatidyl group from a second CDP-diacylglycerol to PG. It requires a divalent metal cation cofactor.

References
PMID 16678169, PMID 21173190, PMID 22409430, PMID 18238778, PMID 16460752, PMID 24549054, PMID 7772607, PMID 14702039, PMID 17974005